One subsystem of Gut microbiome atlas model msp_0785, a genome-scale metabolic model of Collinsella tanakaei (metagenomic species pangenome msp_0785): 13 reactions.
The model file names no subsystems; reactions are grouped by the subsystem or pathway that their identifiers have in BiGG, VMH, KEGG or MetaCyc, so a group may be only a fragment of its pathway.

1. rxn00735, EC 1.1.1.85
   NADH + CO2 + 2-Oxobutyrate ⇌ NAD + D-erythro-3-Methylmalate  (cytosol)

2. rxn02751
   H2O + Citraconate ⇌ D-erythro-3-Methylmalate  (cytosol)

3. L-Valine:pyruvate aminotransferase, EC 2.6.1.66
   Pyruvate + L-Valine ⇌ L-Alanine + 3-Methyl-2-oxobutanoate  (cytosol)

4. 3-Carboxy-3-hydroxy-4-methylpentanoate 3-methyl-2-oxobutanoate-lyase, EC 2.3.3.13, 4.1.3.12
   H2O + Acetyl-CoA + 3-Methyl-2-oxobutanoate → CoA + H+ + 2-Isopropylmalate  (cytosol)

5. 2-Isopropylmalate hydro-lyase, EC 4.2.1.33
   2-Isopropylmalate ⇌ H2O + 2-Isopropylmaleate  (cytosol)

6. 3-Isopropylmalate hydro-lyase, EC 4.2.1.33
   3-Isopropylmalate ⇌ H2O + 2-Isopropylmaleate  (cytosol)

7. (R)-2-Methylmalate hydro-lyase, EC 4.2.1.35
   D-Citramalate ⇌ H2O + Citraconate  (cytosol)

8. 3-Isopropylmalate:NAD+ oxidoreductase, EC 1.1.1.85
   NAD + 3-Isopropylmalate ⇌ NADH + H+ + 2-isopropyl-3-oxosuccinate  (cytosol)

9. (R)-2,3-Dihydroxy-3-methylbutanoate:NADP+ oxidoreductase, EC 1.1.1.86
   NADPH + H+ + 2-Oxo-3-hydroxyisovalerate → NADP + 2,3-Dihydroxy-isovalerate  (cytosol)

10. 2-aceto-2-hydroxybutanoate synthase, EC 4.1.3.18
   Pyruvate + H+ + 2-Oxobutyrate → CO2 + 2-Aceto-2-hydroxybutanoate  (cytosol)

11. (S)-2-Aceto-2-hydroxybutanoate:NADP+ oxidoreductase (isomerizing), EC 1.1.1.86, 5.4.99.3
   2-Aceto-2-hydroxybutanoate ⇌ (R)-3-Hydroxy-3-methyl-2-oxopentanoate  (cytosol)

12. (R)-2,3-Dihydroxy-3-methylpentanoate:NADP+ oxidoreductase, EC 1.1.1.86
   NADPH + H+ + (R)-3-Hydroxy-3-methyl-2-oxopentanoate → NADP + 2,3-Dihydroxy-3-methylvalerate  (cytosol)

13. (R)-2,3-Dihydroxy-3-methylpentanoate hydro-lyase, EC 4.2.1.9
   2,3-Dihydroxy-3-methylvalerate → H2O + 3MOP  (cytosol)

Subsystem: Valine, leucine and isoleucine biosynthesis